Cardiolipin Biosynthesis CL(a-13:0/i-18:0/i-18:0/a-25:0) (SMP0047410, PW048316)

Organism: Homo sapiens
Category: Disease

Description
Cardiolipin (CL) is an important component of the inner mitochondrial membrane where it constitutes about 20% of the total lipid composition. It is essential for the optimal function of numerous enzymes that are involved in mitochondrial energy metabolism. (Wikipedia) Cardiolipin biosynthesis occurs mainly in the mitochondria, but there also exists an alternative synthesis route for CDP-diacylglycerol that takes place in the endoplasmic reticulum. This second route may supplement this pathway. All membrane-localized enzymes are coloured dark green in the image. First, dihydroxyacetone phosphate (or glycerone phosphate) from glycolysis is used by the cytosolic enzyme glycerol-3-phosphate dehydrogenase [NAD(+)] to synthesize sn-glycerol 3-phosphate. Second, the mitochondrial outer membrane enzyme glycerol-3-phosphate acyltransferase esterifies an acyl-group to the sn-1 position of sn-glycerol 3-phosphate to form 1-acyl-sn-glycerol 3-phosphate (lysophosphatidic acid or LPA). Third, the enzyme 1-acyl-sn-glycerol-3-phosphate acyltransferase converts LPA into phosphatidic acid (PA or 1,2-diacyl-sn-glycerol 3-phosphate) by esterifying an acyl-group to the sn-2 position of the glycerol backbone. PA is then transferred to the inner mitochondrial membrane to continue cardiolipin synthesis. Fourth, magnesium-dependent phosphatidate cytidylyltransferase catalyzes the conversion of PA into CDP-diacylglycerol. Fifth, CDP-diacylglycerol--glycerol-3-phosphate 3-phosphatidyltransferase synthesizes phosphatidylglycerophosphate (PGP). Sixth, phosphatidylglycerophosphatase and protein-tyrosine phosphatase dephosphorylates PGP to form phosphatidylglycerol (PG). Last, cardiolipin synthase catalyzes the synthesis of cardiolipin by transferring a phosphatidyl group from a second CDP-diacylglycerol to PG. It requires a divalent metal cation cofactor. Newly synthesized cardiolipins undergo remodeling, a process carried out by the enzyme tafazzin. A mutated tafazzin gene disrupts this post-synthetic remodeling and causes Barth syndrome (BTHS), an X-linked human disease (PMID: 16973164). BTHS patients seem to lack acyl specificity and consequently, many potential cardiolipin species can exist (PMID: 16226238).

Proteins
Phosphatidate cytidylyltransferase 2 (CDS2, O95674); Cardiolipin synthase (CRLS1, Q9UJA2); CDP-diacylglycerol--glycerol-3-phosphate 3-phosphatidyltransferase, mitochondrial (PGS1, Q32NB8); Glycerol-3-phosphate acyltransferase 1, mitochondrial (GPAM, Q9HCL2); Glycerol-3-phosphate dehydrogenase [NAD(+)], cytoplasmic (GPD1, P21695); Phosphatidylglycerophosphatase and protein-tyrosine phosphatase 1 (PTPMT1, Q8WUK0); 1-acyl-sn-glycerol-3-phosphate acyltransferase epsilon (AGPAT5, Q9NUQ2)

Metabolites
Anteisotridecanoyl-CoA; CDP-DG(a-13:0/i-18:0); CDP-DG(i-18:0/a-25:0); CL(a-13:0/i-18:0/i-18:0/a-25:0); Coenzyme A; Cytidine monophosphate; Cytidine triphosphate; Dihydroxyacetone phosphate; Glycerol 3-phosphate; Hydrogen Ion; Isooctadecanoyl-CoA; LPA(a-13:0/0:0); NAD; NADH; PA(a-13:0/i-18:0); PG(a-13:0/i-18:0); PGP(a-13:0/i-18:0); Phosphate; Pyrophosphate; Water

Reactions and transport
1. NADH + Dihydroxyacetone phosphate + Hydrogen Ion => NAD + Glycerol 3-phosphate; catalyst: Glycerol-3-phosphate dehydrogenase [NAD(+)], cytoplasmic (GPD1)
2. Anteisotridecanoyl-CoA + Glycerol 3-phosphate => Coenzyme A + LPA(a-13:0/0:0); catalyst: Glycerol-3-phosphate acyltransferase 1, mitochondrial (GPAM)
3. Isooctadecanoyl-CoA + LPA(a-13:0/0:0) => Coenzyme A + PA(a-13:0/i-18:0); catalyst: 1-acyl-sn-glycerol-3-phosphate acyltransferase epsilon (AGPAT5)
4. Cytidine triphosphate + PA(a-13:0/i-18:0) => CDP-DG(a-13:0/i-18:0) + Pyrophosphate; catalyst: Phosphatidate cytidylyltransferase 2 (CDS2); EC 2.7.7.41
5. CDP-DG(a-13:0/i-18:0) + Glycerol 3-phosphate => Cytidine monophosphate + PGP(a-13:0/i-18:0); catalyst: CDP-diacylglycerol--glycerol-3-phosphate 3-phosphatidyltransferase, mitochondrial (PGS1); EC 2.7.8.5
6. Water + PGP(a-13:0/i-18:0) => PG(a-13:0/i-18:0) + Phosphate; catalyst: Phosphatidylglycerophosphatase and protein-tyrosine phosphatase 1 (PTPMT1)
7. PG(a-13:0/i-18:0) + CDP-DG(i-18:0/a-25:0) => Cytidine monophosphate + CL(a-13:0/i-18:0/i-18:0/a-25:0); catalyst: Cardiolipin synthase (CRLS1)

Linked pathways
Glycolysis via Dihydroxyacetone phosphate

References
PMID 16678169, PMID 21173190, PMID 22409430, PMID 18238778, PMID 16460752, PMID 24549054, PMID 7772607, PMID 14702039, PMID 17974005